GCA_900537995.1 (dienerlab/2026_strain_course): pyrimidine deoxyribonucleotides de novo biosynthesis II
Organism: an organism or community that the file does not name
33 reactions and 5 genes.

- H2O + NAD => 2 H+ + AMP + Nicotinamide ribonucleotide in the cytosol. NAD+ phosphohydrolase (EC 3.6.1.23, 3.6.1.9), encoded by LR027880_1_2919. KEGG R00103; MetaNetX MNXR101861.
- ATP + 2'-Deoxy-5-hydroxymethylcytidine-5'-diphosphate <=> ADP + 2'-Deoxy-5-hydroxymethylcytidine-5'-triphosphate in the cytosol. ATP:2'-deoxy-5-hydroxymethylcytidine-5'-diphosphate phosphotransferase (EC 2.7.4.6), encoded by LR027880_1_3524. KEGG R00139; MetaNetX MNXR106405.
- ATP + UDP <=> ADP + UTP in the cytosol. ATP:UDP phosphotransferase (EC 2.7.4.6), encoded by LR027880_1_3524. KEGG R00156; MetaNetX MNXR101935.
- H2O + UTP => PPi + 2 H+ + UMP in the cytosol. Uridine triphosphate pyrophosphohydrolase (EC 3.6.1.23, 3.6.1.9), encoded by LR027880_1_2919. KEGG R00662; MetaNetX MNXR102055.
- H+ + UTP + Formate => H2O + CO2 + dUTP in the cytosol. Anaerobic Uridine desoxribonucleotide-triphosphate reductase (EC 1.1.98.6), encoded by LR027880_1_1346.
- H2O + dUTP => PPi + 2 H+ + dUMP in the cytosol. dUTP nucleotidohydrolase (EC 3.6.1.23, 3.6.1.9), encoded by LR027880_1_2919. KEGG R02100; MetaNetX MNXR97822.
- ATP + dUDP <=> ADP + dUTP in the cytosol. ATP:dUDP phosphotransferase (EC 2.7.4.6), encoded by LR027880_1_3524. KEGG R02331; MetaNetX MNXR101938.
- H2O + FAD => 2 H+ + AMP + FMN in the cytosol. FAD nucleotidohydrolase (EC 3.6.1.23, 3.6.1.9), encoded by LR027880_1_2919. KEGG R00160; MetaNetX MNXR99209.
- H2O + UDP-glucose => 2 H+ + UMP + Glucose-1-phosphate in the cytosol. UDP-glucose glucophosphohydrolase (EC 3.6.1.23, 3.6.1.9), encoded by LR027880_1_2919. MetaNetX MNXR105070.
- ATP + GDP <=> ADP + GTP in the cytosol. ATP:GDP phosphotransferase (EC 2.7.4.6), encoded by LR027880_1_3524. KEGG R00330; MetaNetX MNXR96119.
- ATP + NDP <=> ADP + NTP in the cytosol. ATP:nucleoside-diphosphate phosphotransferase (EC 2.7.4.6), encoded by LR027880_1_3524. KEGG R00331; MetaNetX MNXR106478.
- H2O + GTP => PPi + 2 H+ + GMP in the cytosol. GTP diphosphohydrolase (diphosphate-forming) (EC 3.6.1.23, 3.6.1.9), encoded by LR027880_1_2919. KEGG R00426; MetaNetX MNXR102052.
- H2O + 3-phosphoadenylylsulfate => 2 H+ + Adenosine 3-5-bisphosphate + Sulfate in the cytosol. 3'-phosphoadenylyl-sulfate sulfohydrolase (EC 3.6.1.23, 3.6.1.9), encoded by LR027880_1_2919. KEGG R00507; MetaNetX MNXR102378.
- ATP + CDP <=> ADP + CTP in the cytosol. ATP:CDP phosphotransferase (EC 2.7.4.6), encoded by LR027880_1_3524. KEGG R00570; MetaNetX MNXR101936.
- H+ + Formate + CTP => H2O + CO2 + dCTP in the cytosol. Anaerobic Cytosine desoxribonucleotide-triphosphate reductase (EC 1.1.98.6), encoded by LR027880_1_1346.
- ATP + dCDP <=> ADP + dCTP in the cytosol. ATP:dCDP phosphotransferase (EC 2.7.4.6), encoded by LR027880_1_3524. KEGG R02326; MetaNetX MNXR101939.
- ATP + IDP <=> ADP + ITP in the cytosol. ATP:IDP phosphotransferase (EC 2.7.4.6), encoded by LR027880_1_3524. KEGG R00722; MetaNetX MNXR101941.
- H2O + ITP => PPi + 2 H+ + IMP in the cytosol. Inosine 5'-triphosphate pyrophosphohydrolase (EC 3.6.1.23, 3.6.1.9), encoded by LR027880_1_2919. KEGG R00720; MetaNetX MNXR102056.
- ATP + dADP <=> ADP + dATP in the cytosol. ATP:dADP phosphotransferase (EC 2.7.4.6), encoded by LR027880_1_3524. KEGG R01137; MetaNetX MNXR101940.
- ATP + dTDP <=> ADP + TTP in the cytosol. ATP:dTDP phosphotransferase (EC 2.7.4.6), encoded by LR027880_1_3524. KEGG R02093; MetaNetX MNXR101937.
- H2O + XTP => PPi + 2 H+ + XMP in the cytosol. XTP pyrophosphohydrolase (EC 3.6.1.23, 3.6.1.9), encoded by LR027880_1_2919. KEGG R02720; MetaNetX MNXR102051.
- H2O + Deamido-NAD => 2 H+ + AMP + Nicotinate ribonucleotide in the cytosol. Deamino-NAD+ nucleotidohydrolase (EC 3.6.1.23, 3.6.1.9), encoded by LR027880_1_2919. KEGG R03004; MetaNetX MNXR97624.
- H2O + Dephospho-CoA => 2 H+ + AMP + Phosphopantetheine in the cytosol. Dephospho-CoA nucleotidohydrolase (EC 3.6.1.23, 3.6.1.9), encoded by LR027880_1_2919. KEGG R03036; MetaNetX MNXR97763.
- ATP + dIDP <=> ADP + dITP in the cytosol. ATP:dIDP phosphotransferase (EC 2.7.4.6), encoded by LR027880_1_3524. KEGG R03530; MetaNetX MNXR101934.
- H2O + dITP => PPi + 2 H+ + dIMP in the cytosol. 2'-Deoxyinosine-5'-triphosphate pyrophosphohydrolase (EC 3.6.1.23, 3.6.1.9), encoded by LR027880_1_2919. KEGG R03531; MetaNetX MNXR102050.
- H2O + Dinucleotide => 2 Mononucleotide in the cytosol. Dinucleotide nucleotidohydrolase (EC 3.6.1.23, 3.6.1.9), encoded by LR027880_1_2919. KEGG R00056; MetaNetX MNXR106363.
- ATP + Deoxynucleoside phosphate <=> ADP + Deoxynucleoside diphosphate in the cytosol. ATP:deoxynucleoside-phosphate phosphotransferase (EC 2.7.4.25, 2.7.4.14, 2.7.4.13), encoded by LR027880_1_2065.
- H2O + 6-Thioinosine-5'-triphosphate => PPi + H+ + 6-Thioinosine 5'-monophosphate in the cytosol. inosine triphosphate pyrophosphatase (EC 3.6.1.23, 3.6.1.9), encoded by LR027880_1_2919. KEGG R08243; MetaNetX MNXR111800.
- H+ + ATP + Formate => H2O + CO2 + dATP in the cytosol. Anaerobic Adenosine desoxribonucleotide-triphosphate reductase (EC 1.1.98.6), encoded by LR027880_1_1346.
- H+ + Formate + GTP => H2O + CO2 + dGTP in the cytosol. Anaerobic Guanine desoxribonucleotide-triphosphate reductase (EC 1.1.98.6), encoded by LR027880_1_1346.
- H2O + dGTP => PPi + 2 H+ + dGMP in the cytosol. 2'-Deoxyguanosine 5'-triphosphate diphosphohydrolase (EC 3.6.1.23, 3.6.1.9), encoded by LR027880_1_2919. KEGG R01855; MetaNetX MNXR102049.
- H+ + ATP + dGMP <=> ADP + dGDP in the cytosol. ATP:(d)GMP phosphotransferase (EC 2.7.4.8), encoded by LR027880_1_1838. KEGG R02090; MetaNetX MNXR97320.
- ATP + dGDP <=> ADP + dGTP in the cytosol. ATP:dGDP phosphotransferase (EC 2.7.4.6), encoded by LR027880_1_3524. KEGG R01857; MetaNetX MNXR96118.